Reactions with no subsystem in Bifidobacterium adolescentis ATCC 15703
Subsystem of Bifidobacterium adolescentis ATCC 15703 (Lishijiagg/GEM_for_AI_training), a genome-scale metabolic model of Bifidobacterium adolescentis ATCC 15703. It holds 8 reactions and 9 genes.

reaction | equation | compartment | EC | gene rule | PMID
r0775: Formamidopyrimidine Nucleoside Triphosphate 7, 8-8, 9-Dihydrolase | H2O + Formamidopyrimidine nucleoside triphosphate -> Formate + H+ + 2,5-Diaminopyrimidine nucleoside triphosphate | cytosol | 3.5.4.16 | 367928.17.peg.437 | -
AHSERL3: O-Acetyl-L-homoserine acetate-lyase | O-Acetyl-L-homoserine + Reduced thioredoxin + Thiosulfate(2-) <-> Acetate + H+ + L-homocysteine + Sulfite + Oxidized thioredoxin | cytosol | - | 367928.17.peg.447 or 367928.17.peg.642 | -
r0422: Isocitrate:NADP+ Oxidoreductase (Decarboxylating) Ec:1.1.1.42 | Isocitrate + NADP+ <-> H+ + Oxalosuccinate + NADPH | cytosol | 1.1.1.42 | 367928.17.peg.834 | -
r0082: Oxalosuccinate:NADP+ Oxidoreductase (Decarboxylating) Ec:1.1.1.42 | H+ + Oxalosuccinate -> 2-Oxoglutarate + CO2 | cytosol | 1.1.1.42 | 367928.17.peg.834 | -
r0339: ATP:(R)-Glycerate 3-Phosphotransferase Ec:2.7.1.31 | ATP-energy + D-glycerate -> 3-Phospho-D-glycerate + ADP + H+ | cytosol | - | 367928.17.peg.1291 | -
CMLDC: 4-carboxymuconolactone decarboxylase | 2-Carboxy-2,5-dihydro-5-oxofuran-2-acetate + H+ -> 5-Oxo-4,5-dihydrofuran-2-acetate + CO2 | cytosol | 4.1.1.44 | 367928.17.peg.812 or 367928.17.peg.785 or 367928.17.peg.920 | -
IPMD2: (2R,3S)-3-methylmalate:NAD+ oxidoreductase | D-erythro-3-Methylmalate + NAD+ -> 2-Oxobutanoate + CO2 + NADH | cytosol | - | 367928.6.1421.peg | -
biomass345: Biomass0 | 0.0030965 10-Formyltetrahydrofolate + 0.0030965 2-Demethylmenaquinone 8 + 0.0030965 5-Methyltetrahydrofolate + 0.0030965 Acyl carrier protein + 0.025011 Peptidoglycan polymer (n subunits) + 0.0030965 Adenosylcobalamin + 0.42793 L-alanine + 0.0030965 S-Adenosyl-L-methionine + 0.2467 L-arginine + 0.20083 L-asparagine + 0.20083 L-aspartate + 40.1102 ATP-energy + 0.0030965 Calcium(2+) + 0.0030965 Chloride + 0.010648 Cardiolipin (tetraoctadecanoyl, n-C18:0) + 0.010648 Cardiolipin (14-methyl-hexadecanoyl, anteiso-C17) + 0.010648 Cardiolipin (15-methyl-hexadecanoyl, iso-C17) + 0.0030965 CoA + 0.0030965 Co2+ + 0.084104 CTP + 0.0030965 Cu2+ + 0.076146 L-cysteine + 0.016021 DATP + 0.016021 DCTP + 0.016021 DGTP + DNA replication + 0.016021 DTTP + 0.0030965 FAD + 0.0030965 Fe2+ + 0.0030965 Fe3+ + 0.21909 L-glutamine + 0.21909 L-glutamate + 0.50987 Glycine + 0.001806 Glycerol teichoic acid (n=45), linked, unsubstituted + 0.001806 Glycerol teichoic acid (n=45), linked,-D-ala substituted + 0.001806 Glycerol teichoic acid (n=45), linked, glucose substituted + 0.0030965 Reduced glutathione + 0.13541 GTP + 35.5403 H2O + 0.079264 L-histidine + 0.2418 L-isoleucine + 0.0030965 Potassium + 0.37539 L-leucine + 0.28544 L-lysine + 0.1278 L-methionine + 0.0030965 Magnesium (Mg2+) + 0.0030965 Mn2+ + 0.0030965 Menaquinone 8 + 0.0030965 NAD+ + 0.0030965 NADP+ + 0.010648 Phosphatidylethanolamine (dioctadecanoyl, n-C18:0) + 0.010648 peai17 + 0.010648 pei17 + 0.010648 Phosphatidylglycerol (dioctadecanoyl, n-C18:0) + 0.010648 Phosphatidylglycerol (14-methyl-hexadecanoyl, anteiso-C17) + 0.010648 Phosphatidylglycerol (15-methyl-hexadecanoyl, iso-C17) + 0.15452 L-phenylalanine + 0.0030965 Protoheme + 0.18435 L-proline + Protein biosynthesis + 0.0030965 Putrescine + 0.0030965 Pyridoxal 5-phosphate + 0.0030965 Ubiquinone-8 + 0.0030965 Riboflavin + RNA transcription + 0.17946 L-serine + 0.0030965 Siroheme + 0.0030965 Sulfate + 0.0030965 Spermidine + 0.001885 Minor teichoic acid (acetylgalactosamine glucose phosphate, n=30) + 0.0030965 5,6,7,8-Tetrahydrofolate + 0.0030965 Thiamine diphosphate + 0.21107 L-threonine + 0.047202 L-tryptophan + 0.12068 L-tyrosine + 0.025011 Undecaprenyl diphosphate + 0.090832 UTP + 0.35223 L-valine + 0.0030965 Zinc -> 0.025011 Peptidoglycan polymer (n-1 subunits) + 40 ADP + 0.0030965 Apoprotein [Acyl Carrier Protein] + Produced biomass + 0.0030965 Cobinamide + 0.0030965 5,6-Dimethylbenzimidazole + 40 H+ + 39.9969 phosphate + 0.4846 Diphosphate | cytosol | - | - | -